SRR9206479.asm1 (Gibbons-Lab/2021_microbiome_course_data): Redox Metabolism
Organism: an organism or community that the file does not name
4 reactions and 4 genes.
The model file names no subsystems; reactions are grouped by the subsystem or pathway that their identifiers have in BiGG, VMH, KEGG or MetaCyc, so a group may be only a fragment of its pathway.

1. CYTBD2
   2 H+ [cytosol] + Menaquinol 8 [cytosol] + 0.5 O2 [cytosol] -> H2O [cytosol] + 2 H+ [extracellular space] + Menaquinone 8 [cytosol]
   Genes: k141_3_111 and k141_41_70

2. Nitronate Monooxygenase
   Ethanolamine + Reduced FMN + O2 -> Acetaldehyde + FMN C17H19N4O9P + Nitrite + 6 H+  (cytosol)
   Genes: k141_35_13

3. CMCBTFL
   Carboxymycobactin T (R=8 carbon, final carbon is carboxyl group) [cytosol] + Iron (Fe3+) [extracellular space] -> Iron(III) chelated carboxymycobactin T (R=8 carbon, final carbon is carboxyl group) [cytosol]
   Genes: k141_32_11

4. CMCBTFU
   Iron(III) chelated carboxymycobactin T (R=8 carbon, final carbon is carboxyl group) -> Carboxymycobactin T (R=8 carbon, final carbon is carboxyl group) + Iron (Fe3+) + H+  (cytosol)
   Genes: k141_32_11